# Metabolic pathways - Propionibacterium freudenreichii subsp. shermanii CIRM-BIA1 (part 2 of 5)
KEGG pathway pfr01100
Organism: Propionibacterium freudenreichii subsp. shermanii CIRM-BIA1 (Prokaryotes > Bacteria > Actinomycetota > Propionibacterium)
The steps and any description are KEGG's general ones. This genome's genes are matched to them by orthology.

Leucine biosynthesis, 2-oxoisovalerate => 2-oxoisocaproate (module M00432, complete in this genome):
Step 2: alpha-Isopropylmalate => (2R,3S)-3-Isopropylmalate. alpha-Isopropylmalate <=> 2-Isopropylmaleate + H2O (R03968, EC 4.2.1.33). Catalysed by 3-isopropylmalate/(R)-2-methylmalate dehydratase large subunit: leuC (PFREUD_13280); 3-isopropylmalate/(R)-2-methylmalate dehydratase small subunit: leuD (PFREUD_13270). Then: (2R,3S)-3-Isopropylmalate <=> 2-Isopropylmaleate + H2O (R04001, EC 4.2.1.33). Catalysed by 3-isopropylmalate/(R)-2-methylmalate dehydratase large subunit: leuC; 3-isopropylmalate/(R)-2-methylmalate dehydratase small subunit: leuD.
Step 3: (2R,3S)-3-Isopropylmalate <=> 4-Methyl-2-oxopentanoate. (2R,3S)-3-Isopropylmalate + NAD+ <=> (2S)-2-Isopropyl-3-oxosuccinate + NADH + H+ (R04426, EC 1.1.1.85). Catalysed by 3-isopropylmalate dehydrogenase: leuB (PFREUD_13360). Then: 4-Methyl-2-oxopentanoate + CO2 <=> (2S)-2-Isopropyl-3-oxosuccinate (R01652). Non-enzymatic.

Pyruvate oxidation, pyruvate => acetyl-CoA (module M00307, complete in this genome):
Step 1: Pyruvate + Thiamin diphosphate => 2-(alpha-Hydroxyethyl)thiamine diphosphate. Pyruvate + Thiamin diphosphate <=> 2-(alpha-Hydroxyethyl)thiamine diphosphate + CO2 (R00014, EC 1.2.4.1, 2.2.1.6). Catalysed by pyruvate dehydrogenase E1 component: aceE (PFREUD_09470); acetolactate synthase I/II/III large subunit: ilvB; acetolactate synthase I/III small subunit: ilvN.
Step 2: 2-(alpha-Hydroxyethyl)thiamine diphosphate + Enzyme N6-(lipoyl)lysine <=> [Dihydrolipoyllysine-residue acetyltransferase] S-acetyldihydrolipoyllysine + Thiamin diphosphate (R03270, EC 1.2.4.1). Catalysed by pyruvate dehydrogenase E1 component: aceE.
Step 3: [Dihydrolipoyllysine-residue acetyltransferase] S-acetyldihydrolipoyllysine => Acetyl-CoA + Enzyme N6-(dihydrolipoyl)lysine. Acetyl-CoA + Enzyme N6-(dihydrolipoyl)lysine <=> CoA + [Dihydrolipoyllysine-residue acetyltransferase] S-acetyldihydrolipoyllysine (R02569, EC 2.3.1.12). Catalysed by pyruvate dehydrogenase E2 component (dihydrolipoyllysine-residue acetyltransferase): pdhB (PFREUD_15940).
  Alternative to steps 1-3: Pyruvate <=> Acetyl-CoA. Pyruvate + CoA + NAD+ <=> Acetyl-CoA + CO2 + NADH + H+ (R00209, EC 1.2.1.104). Catalysed by pyruvate dehydrogenase E1 component: aceE; dihydrolipoyl dehydrogenase: lpd; pyruvate dehydrogenase E2 component (dihydrolipoyllysine-residue acetyltransferase): pdhB. Alternatively: 2 Reduced ferredoxin + Acetyl-CoA + CO2 + 2 H+ <=> 2 Oxidized ferredoxin + Pyruvate + CoA (R01196, EC 1.2.7.1, 1.2.7.11). Catalysed by 2-oxoglutarate/2-oxoacid ferredoxin oxidoreductase subunit alpha: PFREUD_05350; 2-oxoglutarate/2-oxoacid ferredoxin oxidoreductase subunit beta: PFREUD_05340; pyruvate-ferredoxin/flavodoxin oxidoreductase: nifJ1 (PFREUD_01840), nifJ2 (PFREUD_07070). Alternatively: Pyruvate + CoA + Oxidized flavodoxin <=> Acetyl-CoA + CO2 + Reduced flavodoxin (R10866, EC 1.2.8.1). Catalysed by pyruvate-ferredoxin/flavodoxin oxidoreductase: nifJ1, nifJ2.
Step 4: Enzyme N6-(dihydrolipoyl)lysine <=> Enzyme N6-(lipoyl)lysine. Reaction R07618 (lpd), as in step 6 of module M00009.

dTDP-L-Rha biosynthesis, Glc-1P => dTDP-L-Rha (module M00793, complete in this genome):
Step 1: D-Glucose 1-phosphate <=> dTDP-glucose. dTTP + D-Glucose 1-phosphate <=> Diphosphate + dTDP-glucose (R02328, EC 2.7.7.24). Catalysed by glucose-1-phosphate thymidylyltransferase: rmlA_(rfbA) (PFREUD_00470).
Step 2: dTDP-glucose <=> dTDP-4-oxo-6-deoxy-D-glucose. dTDP-glucose <=> dTDP-4-oxo-6-deoxy-D-glucose + H2O (R06513, EC 4.2.1.46). Catalysed by dTDP-glucose 4,6-dehydratase: rmlB_(rfbB) (PFREUD_00550).
Step 3: dTDP-4-oxo-6-deoxy-D-glucose <=> dTDP-4-dehydro-beta-L-rhamnose (R06514, EC 5.1.3.13). Catalysed by dTDP-4-dehydrorhamnose 3,5-epimerase/reductase: rmlC_(cps) (PFREUD_00540).
Step 4: dTDP-4-dehydro-beta-L-rhamnose <=> dTDP-L-rhamnose. dTDP-L-rhamnose + NADP+ <=> dTDP-4-dehydro-beta-L-rhamnose + NADPH + H+ (R02777, EC 1.1.1.133). Catalysed by dTDP-4-dehydrorhamnose 3,5-epimerase/reductase: rmlC_(cps).

Lipoic acid biosynthesis, plants and bacteria, octanoyl-ACP => dihydrolipoyl-E2/H (module M00881, complete in this genome):
Step 1: Octanoyl-[acp] <=> [Lipoyl-carrier protein E2]-N6-octanoyl-L-lysine. Octanoyl-[acp] + Lipoyl-carrier protein E2 <=> [Lipoyl-carrier protein E2]-N6-octanoyl-L-lysine + Acyl-carrier protein (R12427, EC 2.3.1.181). Catalysed by lipoyl(octanoyl) transferase: lipB (PFREUD_05550).
Step 2: [Lipoyl-carrier protein E2]-N6-octanoyl-L-lysine <=> Enzyme N6-(dihydrolipoyl)lysine. [Lipoyl-carrier protein E2]-N6-octanoyl-L-lysine + [Fe-S] cluster scaffold protein carrying a [4Fe-4S]2+ cluster + 2 S-Adenosyl-L-methionine + 2 Reduced [2Fe-2S] ferredoxin + 8 H+ <=> Enzyme N6-(dihydrolipoyl)lysine + [Fe-S] cluster scaffold protein + 2 Hydrogen sulfide + 4 Fe2+ + 2 L-Methionine + 2 5'-Deoxyadenosine + 2 Oxidized [2Fe-2S] ferredoxin (R12423, EC 2.8.1.8). Catalysed by lipoyl synthase: lipA (PFREUD_05560).
Step 3: From the substrate of step 1: Octanoyl-[acp] <=> [Glycine cleavage system H]-N6-octanoyl-L-lysine. Octanoyl-[acp] + Glycine cleavage system H <=> [Glycine cleavage system H]-N6-octanoyl-L-lysine + Acyl-carrier protein (R12428, EC 2.3.1.181). Catalysed by lipoyl(octanoyl) transferase: lipB.
Step 4: [Glycine cleavage system H]-N6-octanoyl-L-lysine <=> Dihydrolipoylprotein. [Glycine cleavage system H]-N6-octanoyl-L-lysine + [Fe-S] cluster scaffold protein carrying a [4Fe-4S]2+ cluster + 2 S-Adenosyl-L-methionine + 2 Reduced [2Fe-2S] ferredoxin + 8 H+ <=> Dihydrolipoylprotein + [Fe-S] cluster scaffold protein + 2 Hydrogen sulfide + 4 Fe2+ + 2 L-Methionine + 2 5'-Deoxyadenosine + 2 Oxidized [2Fe-2S] ferredoxin (R12424, EC 2.8.1.8). Catalysed by lipoyl synthase: lipA.

Thiamine salvage pathway, HMP/HET => TMP (module M00899, complete in this genome):
Step 1: 5-(2-Hydroxyethyl)-4-methylthiazole <=> 4-Methyl-5-(2-phosphooxyethyl)thiazole. ATP + 5-(2-Hydroxyethyl)-4-methylthiazole <=> ADP + 4-Methyl-5-(2-phosphooxyethyl)thiazole (R04448, EC 2.7.1.50). Catalysed by hydroxyethylthiazole kinase: thiM (PFREUD_03380).
Step 2: New starting compound: 4-Amino-5-hydroxymethyl-2-methylpyrimidine <=> 4-Amino-2-methyl-5-(phosphooxymethyl)pyrimidine. ATP + 4-Amino-5-hydroxymethyl-2-methylpyrimidine <=> ADP + 4-Amino-2-methyl-5-(phosphooxymethyl)pyrimidine (R03471, EC 2.7.1.49). Catalysed by hydroxymethylpyrimidine/phosphomethylpyrimidine kinase: thiD1 (PFREUD_03360).
Step 3: 4-Amino-2-methyl-5-(phosphooxymethyl)pyrimidine <=> 4-Amino-5-hydroxymethyl-2-methylpyrimidine diphosphate. ATP + 4-Amino-2-methyl-5-(phosphooxymethyl)pyrimidine <=> ADP + 4-Amino-5-hydroxymethyl-2-methylpyrimidine diphosphate (R04509, EC 2.7.4.7). Catalysed by hydroxymethylpyrimidine/phosphomethylpyrimidine kinase: thiD1.
Step 4: 4-Amino-5-hydroxymethyl-2-methylpyrimidine diphosphate + 4-Methyl-5-(2-phosphooxyethyl)thiazole <=> Thiamin monophosphate. 4-Amino-5-hydroxymethyl-2-methylpyrimidine diphosphate + 4-Methyl-5-(2-phosphooxyethyl)thiazole <=> Diphosphate + Thiamin monophosphate (R03223, EC 2.5.1.3). Catalysed by thiamine-phosphate pyrophosphorylase: thiE1 (PFREUD_03370), thiE2 (PFREUD_16580).

Serine biosynthesis, glycerate-3P => serine (module M00020, complete in this genome):
Step 1: 3-Phospho-D-glycerate <=> 3-Phosphonooxypyruvate. 3-Phospho-D-glycerate + NAD+ <=> 3-Phosphonooxypyruvate + NADH + H+ (R01513, EC 1.1.1.95). Catalysed by D-3-phosphoglycerate dehydrogenase / 2-oxoglutarate reductase: PFREUD_10080, PFREUD_21910.
Step 2: 3-Phosphonooxypyruvate <=> O-Phospho-L-serine. O-Phospho-L-serine + 2-Oxoglutarate <=> 3-Phosphonooxypyruvate + L-Glutamate (R04173, EC 2.6.1.52). Catalysed by phosphoserine aminotransferase: serC (PFREUD_18160).
Step 3: O-Phospho-L-serine <=> L-Serine. O-Phospho-L-serine + H2O <=> L-Serine + Orthophosphate (R00582, EC 3.1.3.3). Catalysed by phosphoserine / homoserine phosphotransferase: serB_thrH.

Phenylalanine biosynthesis, chorismate => phenylpyruvate => phenylalanine (module M00024, complete in this genome):
Step 1: Chorismate <=> Prephenate (R01715, EC 5.4.99.5). Catalysed by chorismate mutase: PFREUD_06500.
Step 2: Prephenate <=> Phenylpyruvate. Prephenate <=> Phenylpyruvate + H2O + CO2 (R01373, EC 4.2.1.51). Catalysed by prephenate dehydratase: pheA (PFREUD_01330).
Step 3: Phenylpyruvate <=> L-Phenylalanine. L-Phenylalanine + 2-Oxoglutarate <=> Phenylpyruvate + L-Glutamate (R00694, EC 2.6.1.57, 2.6.1.9). Catalysed by histidinol-phosphate aminotransferase: hisC; aromatic-amino-acid transaminase: tyrB (PFREUD_09460).

Tyrosine biosynthesis, chorismate => HPP => tyrosine (module M00025, complete in this genome):
Step 1: Chorismate <=> Prephenate. Reaction R01715 (PFREUD_06500), as in step 1 of module M00024.
Step 2: Prephenate <=> 3-(4-Hydroxyphenyl)pyruvate. Prephenate + NAD+ <=> 3-(4-Hydroxyphenyl)pyruvate + CO2 + NADH + H+ (R01728, EC 1.3.1.12). Catalysed by prephenate dehydrogenase: tyrA (PFREUD_11280).
Step 3: 3-(4-Hydroxyphenyl)pyruvate <=> L-Tyrosine. L-Tyrosine + 2-Oxoglutarate <=> 3-(4-Hydroxyphenyl)pyruvate + L-Glutamate (R00734, EC 2.6.1.57, 2.6.1.9). Catalysed by histidinol-phosphate aminotransferase: hisC; aromatic-amino-acid transaminase: tyrB.

Proline biosynthesis, glutamate => proline (module M00015, complete in this genome):
Step 1: L-Glutamate <=> L-Glutamyl 5-phosphate. ATP + L-Glutamate <=> ADP + L-Glutamyl 5-phosphate (R00239, EC 2.7.2.11). Catalysed by glutamate 5-kinase: proB (PFREUD_08490).
Step 2: L-Glutamyl 5-phosphate <=> L-Glutamate 5-semialdehyde. L-Glutamate 5-semialdehyde + Orthophosphate + NADP+ <=> L-Glutamyl 5-phosphate + NADPH + H+ (R03313, EC 1.2.1.41). Catalysed by glutamate-5-semialdehyde dehydrogenase: proA (PFREUD_08510).
Step 3: L-Glutamate 5-semialdehyde <=> (S)-1-Pyrroline-5-carboxylate. L-Glutamate 5-semialdehyde <=> (S)-1-Pyrroline-5-carboxylate + H2O (R03314). Non-enzymatic.
Step 4: (S)-1-Pyrroline-5-carboxylate <=> L-Proline. L-Proline + NADP+ <=> (S)-1-Pyrroline-5-carboxylate + NADPH + H+ (R01251, EC 1.5.1.2). Catalysed by pyrroline-5-carboxylate reductase: PFREUD_20090.

UDP-Glc biosynthesis, Glc => UDP-Glc (module M00549, complete in this genome):
Step 1: alpha-D-Glucose <=> alpha-D-Glucose 6-phosphate. Reaction R02189 (ppgK), as in step 1 of module M00001.
Step 2: alpha-D-Glucose 6-phosphate <=> D-Glucose 1-phosphate. D-Glucose 1-phosphate <=> alpha-D-Glucose 6-phosphate (R00959, EC 5.4.2.2). Catalysed by phosphoglucomutase: pgm1 (PFREUD_10610).
Step 3: D-Glucose 1-phosphate <=> UDP-glucose. UTP + D-Glucose 1-phosphate <=> Diphosphate + UDP-glucose (R00289, EC 2.7.7.9). Catalysed by UTP--glucose-1-phosphate uridylyltransferase: ugpA (PFREUD_18070).

Arginine biosynthesis, ornithine => arginine (module M00844, complete in this genome):
Step 1: Carbamoyl phosphate + L-Ornithine <=> L-Citrulline. Carbamoyl phosphate + L-Ornithine <=> Orthophosphate + L-Citrulline (R01398, EC 2.1.3.3). Catalysed by ornithine carbamoyltransferase: argF (PFREUD_00860).
Step 2: L-Citrulline + L-Aspartate <=> N-(L-Arginino)succinate. ATP + L-Citrulline + L-Aspartate <=> AMP + Diphosphate + N-(L-Arginino)succinate (R01954, EC 6.3.4.5). Catalysed by argininosuccinate synthase: argG (PFREUD_01460).
Step 3: N-(L-Arginino)succinate <=> L-Arginine + Fumarate. N-(L-Arginino)succinate <=> Fumarate + L-Arginine (R01086, EC 4.3.2.1). Catalysed by argininosuccinate lyase: argH (PFREUD_13940).

Cysteine biosynthesis, serine => cysteine (module M00021, complete in this genome):
Step 1: L-Serine <=> O-Acetyl-L-serine. L-Serine + Acetyl-CoA <=> O-Acetyl-L-serine + CoA (R00586, EC 2.3.1.30). Catalysed by serine O-acetyltransferase: cysE (PFREUD_06550).
Step 2: O-Acetyl-L-serine + Hydrogen sulfide <=> L-Cysteine. O-Acetyl-L-serine + Hydrogen sulfide <=> L-Cysteine + Acetate (R00897, EC 2.5.1.47). Catalysed by cysteine synthase: cys1 (PFREUD_06560), cysK (PFREUD_12630), cys2 (PFREUD_16420).

Phosphate acetyltransferase-acetate kinase pathway, acetyl-CoA => acetate (module M00579, complete in this genome):
Step 1: Acetyl-CoA <=> Acetyl phosphate. Acetyl-CoA + Orthophosphate <=> CoA + Acetyl phosphate (R00230, EC 2.3.1.8). Catalysed by phosphate acetyltransferase: pta (PFREUD_00700).
Step 2: Acetyl phosphate <=> Acetate. ATP + Acetate <=> ADP + Acetyl phosphate (R00315, EC 2.7.2.1). Catalysed by acetate kinase: ackA (PFREUD_00690).

Glycogen degradation, glycogen => glucose-6P (module M00855, complete in this genome):
Step 1: Starch <=> D-Glucose 1-phosphate. Starch + Orthophosphate <=> Amylose + D-Glucose 1-phosphate (R02111, EC 2.4.1.1). Catalysed by glycogen phosphorylase: glgP (PFREUD_10670); 4-alpha-glucanotransferase: malQ1 (PFREUD_07470), malQ2 (PFREUD_21500); glycogen debranching enzyme: glgX_treX (PFREUD_10700).
Step 2: D-Glucose 1-phosphate <=> D-Glucose 6-phosphate (R08639, EC 5.4.2.2). Catalysed by phosphoglucomutase: pgm1.

UDP-Galf biosynthesis, UDP-Glc => UDP-Galf (module M01004, complete in this genome):
Step 1: UDP-glucose <=> UDP-alpha-D-galactose (R00291, EC 5.1.3.2). Catalysed by UDP-glucose 4-epimerase: galE1 (PFREUD_02350), galE2 (PFREUD_02620), galE3 (PFREUD_19910).
Step 2: UDP-alpha-D-galactose <=> UDP-alpha-D-galactofuranose (R00505, EC 5.4.99.9). Catalysed by UDP-galactopyranose mutase: glf (PFREUD_00570).

Tetrahydrofolate biosynthesis, GTP => THF (module M00126, partly present):
Step 1: GTP <=> Formamidopyrimidine nucleoside triphosphate. GTP + H2O <=> Formamidopyrimidine nucleoside triphosphate (R00428, EC 3.5.4.16). Catalysed by GTP cyclohydrolase IA: folE (PFREUD_20310).
Step 2: Formamidopyrimidine nucleoside triphosphate <=> 2,5-Diaminopyrimidine nucleoside triphosphate. Formamidopyrimidine nucleoside triphosphate + H2O <=> 2,5-Diaminopyrimidine nucleoside triphosphate + Formate (R05046, EC 3.5.4.16). Catalysed by GTP cyclohydrolase IA: folE.
Step 3: 2,5-Diaminopyrimidine nucleoside triphosphate <=> 2,5-Diamino-6-(5'-triphosphoryl-3',4'-trihydroxy-2'-oxopentyl)-amino-4-oxopyrimidine (R05048, EC 3.5.4.16). Catalysed by GTP cyclohydrolase IA: folE.
Step 4: 2,5-Diamino-6-(5'-triphosphoryl-3',4'-trihydroxy-2'-oxopentyl)-amino-4-oxopyrimidine <=> 7,8-Dihydroneopterin 3'-triphosphate. 7,8-Dihydroneopterin 3'-triphosphate + H2O <=> 2,5-Diamino-6-(5'-triphosphoryl-3',4'-trihydroxy-2'-oxopentyl)-amino-4-oxopyrimidine (R04639, EC 3.5.4.16). Catalysed by GTP cyclohydrolase IA: folE.
Step 5: 7,8-Dihydroneopterin 3'-triphosphate <=> Dihydroneopterin phosphate. Reaction R04638. No gene is listed for this step.
Step 6: Dihydroneopterin phosphate <=> 7,8-Dihydroneopterin. Reaction R04621. No gene is listed for this step.
Step 7: 7,8-Dihydroneopterin <=> 6-(Hydroxymethyl)-7,8-dihydropterin. 7,8-Dihydroneopterin <=> Glycolaldehyde + 6-(Hydroxymethyl)-7,8-dihydropterin (R03504, EC 4.1.2.25). Catalysed by 7,8-dihydroneopterin aldolase/epimerase/oxygenase: folB (PFREUD_20280).
Step 8: 6-(Hydroxymethyl)-7,8-dihydropterin <=> 6-Hydroxymethyl-7,8-dihydropterin diphosphate. ATP + 6-(Hydroxymethyl)-7,8-dihydropterin <=> AMP + 6-Hydroxymethyl-7,8-dihydropterin diphosphate (R03503, EC 2.7.6.3). Catalysed by 2-amino-4-hydroxy-6-hydroxymethyldihydropteridine diphosphokinase: folK (PFREUD_20270).
Step 9: From the product of step 7: 6-(Hydroxymethyl)-7,8-dihydropterin <=> Dihydropteroate. 6-(Hydroxymethyl)-7,8-dihydropterin + 4-Aminobenzoate <=> Dihydropteroate + H2O (R03066, EC 2.5.1.15). Catalysed by dihydropteroate synthase: folP1 (PFREUD_02120), folP2 (PFREUD_20290).
Step 10: From the product of step 8: 6-Hydroxymethyl-7,8-dihydropterin diphosphate <=> Dihydropteroate. 6-Hydroxymethyl-7,8-dihydropterin diphosphate + 4-Aminobenzoate <=> Diphosphate + Dihydropteroate (R03067, EC 2.5.1.15). Catalysed by dihydropteroate synthase: folP1, folP2.
Step 11: Dihydropteroate <=> Dihydrofolate. ATP + Dihydropteroate + L-Glutamate <=> ADP + Orthophosphate + Dihydrofolate (R02237, EC 6.3.2.12, 6.3.2.17). Catalysed by dihydrofolate synthase / folylpolyglutamate synthase: folC (PFREUD_08350).
Step 12: Dihydrofolate <=> Tetrahydrofolate. Tetrahydrofolate + NAD+ <=> Dihydrofolate + NADH + H+ (R00936, EC 1.5.1.3). Catalysed by dihydrofolate reductase: folA_(folA2) (PFREUD_07620). Alternatively: Tetrahydrofolate + NADP+ <=> Dihydrofolate + NADPH + H+ (R00939, EC 1.5.1.3). Catalysed by dihydrofolate reductase: folA_(folA2).

Heme biosynthesis, plants and bacteria, glutamate => heme (module M00121, partly present):
Step 1: L-Glutamate <=> L-Glutamyl-tRNA(Glu). tRNA(Glu) + L-Glutamate + ATP <=> L-Glutamyl-tRNA(Glu) + Diphosphate + AMP (R05578, EC 6.1.1.17). Catalysed by glutamyl-tRNA synthetase: gltX (PFREUD_05680), gluQ (PFREUD_13550).
Step 2: L-Glutamyl-tRNA(Glu) <=> (S)-4-Amino-5-oxopentanoate. L-Glutamyl-tRNA(Glu) + NADPH + H+ <=> (S)-4-Amino-5-oxopentanoate + tRNA(Glu) + NADP+ (R04109, EC 1.2.1.70). Catalysed by glutamyl-tRNA reductase: hemA (PFREUD_18970).
Step 3: (S)-4-Amino-5-oxopentanoate <=> 5-Aminolevulinate. 5-Aminolevulinate <=> (S)-4-Amino-5-oxopentanoate (R02272, EC 5.4.3.8). Catalysed by glutamate-1-semialdehyde 2,1-aminomutase: hemL1 (PFREUD_18880), hemL2 (PFREUD_19260).
Step 4: 5-Aminolevulinate <=> Porphobilinogen. 2 5-Aminolevulinate <=> Porphobilinogen + 2 H2O (R00036, EC 4.2.1.24). Catalysed by porphobilinogen synthase: hemB (PFREUD_18910).
Step 5: Porphobilinogen <=> Hydroxymethylbilane. 4 Porphobilinogen + H2O <=> Hydroxymethylbilane + 4 Ammonia (R00084, EC 2.5.1.61). Catalysed by hydroxymethylbilane synthase: hemC (PFREUD_18960).
Step 6: Hydroxymethylbilane <=> Uroporphyrinogen III. Hydroxymethylbilane <=> Uroporphyrinogen III + H2O (R03165, EC 4.2.1.75). Catalysed by uroporphyrinogen III methyltransferase / synthase: hemD (PFREUD_20070).
Step 7: Uroporphyrinogen III <=> Coproporphyrinogen III. Uroporphyrinogen III <=> Coproporphyrinogen III + 4 CO2 (R03197, EC 4.1.1.37). Catalysed by uroporphyrinogen decarboxylase: hemE (PFREUD_18950).
Step 8: Coproporphyrinogen III <=> Protoporphyrinogen IX. Reaction R03220 or R06895. No gene is listed for this step.
Step 9: Protoporphyrinogen IX <=> Protoporphyrin. Protoporphyrinogen IX + 3 Oxygen <=> Protoporphyrin + 3 Hydrogen peroxide (R03222, EC 1.3.3.4). Catalysed by protoporphyrinogen/coproporphyrinogen III oxidase: hemY (PFREUD_18930).
Step 10: Protoporphyrin <=> Heme. Protoporphyrin + Fe2+ <=> Heme + 2 H+ (R00310, EC 4.98.1.1). Catalysed by protoporphyrin/coproporphyrin ferrochelatase: hemH (PFREUD_18920).

Cobalamin biosynthesis, cobyrinate a,c-diamide => cobalamin (module M00122, partly present):
Step 1: Cob(II)yrinate a,c diamide <=> Adenosyl cobyrinate a,c diamide. 2 ATP + 2 Cob(II)yrinate a,c diamide + [Reduced NADPH---hemoprotein reductase] <=> 2 Triphosphate + 2 Adenosyl cobyrinate a,c diamide + [Oxidized NADPH---hemoprotein reductase] (R12184, EC 2.5.1.17). Catalysed by cob(I)alamin adenosyltransferase: PFREUD_10530; cob(I)alamin adenosyltransferase: cobA2 (PFREUD_12210).
Step 2: Adenosyl cobyrinate a,c diamide <=> Adenosyl cobyrinate hexaamide. Adenosyl cobyrinate a,c diamide + 4 L-Glutamine + 4 ATP + 4 H2O <=> Adenosyl cobyrinate hexaamide + 4 L-Glutamate + 4 Orthophosphate + 4 ADP (R05225, EC 6.3.5.10). Catalysed by adenosylcobyric acid synthase: cbiP_cobQ (PFREUD_12200).
Step 3: Adenosyl cobyrinate hexaamide <=> Adenosyl cobinamide. ATP + Adenosyl cobyrinate hexaamide + (R)-1-Aminopropan-2-ol <=> ADP + Orthophosphate + Adenosyl cobinamide (R07302, EC 6.3.1.10). Catalysed by adenosylcobinamide-phosphate synthase: cbiB_cobD (PFREUD_12190).
Step 4: Adenosyl cobinamide <=> Adenosyl cobinamide phosphate. Adenosyl cobinamide + ATP <=> Adenosyl cobinamide phosphate + ADP (R05221, EC 2.7.1.156). Catalysed by adenosylcobinamide kinase / adenosylcobinamide-phosphate guanylyltransferase: cobU (PFREUD_12230). Alternatively: Adenosyl cobinamide + GTP <=> Adenosyl cobinamide phosphate + GDP (R06558, EC 2.7.1.156). Catalysed by adenosylcobinamide kinase / adenosylcobinamide-phosphate guanylyltransferase: cobU.
  Alternative to steps 3-4: Adenosyl cobyrinate hexaamide <=> Adenosyl cobinamide phosphate. Adenosyl cobyrinate hexaamide + D-1-Aminopropan-2-ol O-phosphate + ATP <=> Adenosyl cobinamide phosphate + ADP + Orthophosphate (R06529, EC 6.3.1.10). Catalysed by adenosylcobinamide-phosphate synthase: cbiB_cobD.
Step 5: Adenosyl cobinamide phosphate <=> Adenosine-GDP-cobinamide. Adenosyl cobinamide phosphate + GTP <=> Adenosine-GDP-cobinamide + Diphosphate (R05222, EC 2.7.7.62). Catalysed by adenosylcobinamide kinase / adenosylcobinamide-phosphate guanylyltransferase: cobU.
Step 6: New starting compound: Dimethylbenzimidazole <=> N1-(5-Phospho-alpha-D-ribosyl)-5,6-dimethylbenzimidazole. Nicotinate D-ribonucleotide + Dimethylbenzimidazole <=> Nicotinate + N1-(5-Phospho-alpha-D-ribosyl)-5,6-dimethylbenzimidazole + H+ (R04148, EC 2.4.2.21). Catalysed by nicotinate-nucleotide--dimethylbenzimidazole phosphoribosyltransferase: bluB_cobT2 (PFREUD_06370).
Step 7: N1-(5-Phospho-alpha-D-ribosyl)-5,6-dimethylbenzimidazole <=> alpha-Ribazole. Reaction R04594. No gene is listed for this step.
Step 8: Adenosine-GDP-cobinamide + alpha-Ribazole <=> Cobamide coenzyme. Cobamide coenzyme + GMP <=> Adenosine-GDP-cobinamide + alpha-Ribazole (R05223, EC 2.7.8.26). Catalysed by adenosylcobinamide-GDP ribazoletransferase: cobS (PFREUD_12240).

Cobalamin biosynthesis, anaerobic, uroporphyrinogen III => sirohydrochlorin => cobyrinate a,c-diamide (module M00924, partly present):
Step 1: Uroporphyrinogen III <=> Precorrin 2. 2 S-Adenosyl-L-methionine + Uroporphyrinogen III <=> 2 S-Adenosyl-L-homocysteine + Precorrin 2 (R03194, EC 2.1.1.107). Catalysed by uroporphyrin-III C-methyltransferase: cobA (PFREUD_04550); uroporphyrinogen III methyltransferase / synthase: hemD.
Step 2: Precorrin 2 <=> Sirohydrochlorin. Reaction R03947. No gene is listed for this step.
Step 3: Sirohydrochlorin <=> Cobalt-sirohydrochlorin. Reaction R05807. No gene is listed for this step.
Step 4: Cobalt-sirohydrochlorin <=> Cobalt-factor III. Cobalt-sirohydrochlorin + S-Adenosyl-L-methionine <=> Cobalt-factor III + S-Adenosyl-L-homocysteine (R05808, EC 2.1.1.151). Catalysed by precorrin-2/cobalt-factor-2 C20-methyltransferase: cbiL (PFREUD_07680).
Step 5: Cobalt-factor III <=> Cobalt-precorrin 4. Reaction R11580. No gene is listed for this step.
Step 6: Cobalt-precorrin 4 <=> Cobalt-precorrin 5A. Cobalt-precorrin 4 + S-Adenosyl-L-methionine <=> Cobalt-precorrin 5A + S-Adenosyl-L-homocysteine (R05810, EC 2.1.1.271). Catalysed by precorrin-4/cobalt-precorrin-4 C11-methyltransferase: cbiF (PFREUD_07690).
Step 7: Cobalt-precorrin 5A <=> Cobalt-precorrin 5B. Reaction R07772. No gene is listed for this step.
Step 8: Cobalt-precorrin 5B <=> Cobalt-precorrin 6. Cobalt-precorrin 5B + S-Adenosyl-L-methionine <=> Cobalt-precorrin 6 + S-Adenosyl-L-homocysteine (R07773, EC 2.1.1.195). Catalysed by cobalt-precorrin-5B (C1)-methyltransferase: cbiD (PFREUD_07720).
Step 9: Cobalt-precorrin 6 <=> Cobalt-dihydro-precorrin 6. Cobalt-precorrin 6 + NADH + H+ <=> Cobalt-dihydro-precorrin 6 + NAD+ (R05812, EC 1.3.1.106). Catalysed by precorrin-6A/cobalt-precorrin-6A reductase: CbiJ (PFREUD_07760).
Step 10: Cobalt-dihydro-precorrin 6 <=> Cobalt-precorrin 7. Cobalt-dihydro-precorrin 6 + S-Adenosyl-L-methionine <=> Cobalt-precorrin 7 + S-Adenosyl-L-homocysteine + CO2 (R07774, EC 2.1.1.196). Catalysed by precorrin-6B C5,15-methyltransferase / cobalt-precorrin-6B C5,C15-methyltransferase: cbiT (PFREUD_07750).
Step 11: Cobalt-precorrin 7 <=> Cobalt-precorrin 8. Cobalt-precorrin 7 + S-Adenosyl-L-methionine <=> Cobalt-precorrin 8 + S-Adenosyl-L-homocysteine (R07775, EC 2.1.1.289). Catalysed by precorrin-6B C5,15-methyltransferase / cobalt-precorrin-6B C5,C15-methyltransferase: cbiT.
Step 12: Cobalt-precorrin 8 <=> Cobyrinate (R05814, EC 5.4.99.60). Catalysed by precorrin-8X/cobalt-precorrin-8 methylmutase: cbiC (PFREUD_07730).
Step 13: Cobyrinate <=> Cob(II)yrinate a,c diamide. Cobyrinate + 2 L-Glutamine + 2 ATP + 2 H2O <=> Cob(II)yrinate a,c diamide + 2 L-Glutamate + 2 ADP + 2 Orthophosphate (R05815, EC 6.3.5.11). Catalysed by cobyrinic acid a,c-diamide synthase: cbiA (PFREUD_12220).

Riboflavin biosynthesis, plants and bacteria, GTP => riboflavin/FMN/FAD (module M00125, partly present):
Step 1: GTP <=> 2,5-Diamino-6-(5-phospho-D-ribosylamino)pyrimidin-4(3H)-one. GTP + 4 H2O <=> Formate + 2,5-Diamino-6-(5-phospho-D-ribosylamino)pyrimidin-4(3H)-one + 2 Orthophosphate (R00425, EC 3.5.4.25). Catalysed by 3,4-dihydroxy 2-butanone 4-phosphate synthase / GTP cyclohydrolase II: ribAB (PFREUD_21450).
Step 2: 2,5-Diamino-6-(5-phospho-D-ribosylamino)pyrimidin-4(3H)-one <=> 5-Amino-6-(5'-phosphoribosylamino)uracil. 2,5-Diamino-6-(5-phospho-D-ribosylamino)pyrimidin-4(3H)-one + H2O <=> 5-Amino-6-(5'-phosphoribosylamino)uracil + Ammonia (R03459, EC 3.5.4.26). Catalysed by diaminohydroxyphosphoribosylaminopyrimidine deaminase / 5-amino-6-(5-phosphoribosylamino)uracil reductase: ribD (PFREUD_21470).
Step 3: 5-Amino-6-(5'-phosphoribosylamino)uracil <=> 5-Amino-6-(5'-phospho-D-ribitylamino)uracil. 5-Amino-6-(5'-phospho-D-ribitylamino)uracil + NADP+ <=> 5-Amino-6-(5'-phosphoribosylamino)uracil + NADPH + H+ (R03458, EC 1.1.1.193). Catalysed by diaminohydroxyphosphoribosylaminopyrimidine deaminase / 5-amino-6-(5-phosphoribosylamino)uracil reductase: ribD.
Step 4: 5-Amino-6-(5'-phospho-D-ribitylamino)uracil <=> 5-Amino-6-(1-D-ribitylamino)uracil. Reaction R07280. No gene is listed for this step.
Step 5: New starting compound: D-Ribulose 5-phosphate <=> L-3,4-Dihydroxybutan-2-one 4-phosphate. D-Ribulose 5-phosphate <=> L-3,4-Dihydroxybutan-2-one 4-phosphate + Formate (R07281, EC 4.1.99.12). Catalysed by 3,4-dihydroxy 2-butanone 4-phosphate synthase / GTP cyclohydrolase II: ribAB.
Step 6: 5-Amino-6-(1-D-ribitylamino)uracil + L-3,4-Dihydroxybutan-2-one 4-phosphate <=> 6,7-Dimethyl-8-(D-ribityl)lumazine. 5-Amino-6-(1-D-ribitylamino)uracil + L-3,4-Dihydroxybutan-2-one 4-phosphate <=> 6,7-Dimethyl-8-(D-ribityl)lumazine + 2 H2O + Orthophosphate (R04457, EC 2.5.1.78). Catalysed by 6,7-dimethyl-8-ribityllumazine synthase: ribH (PFREUD_21440).
Step 7: 6,7-Dimethyl-8-(D-ribityl)lumazine <=> Riboflavin. 2 6,7-Dimethyl-8-(D-ribityl)lumazine <=> Riboflavin + 5-Amino-6-(1-D-ribitylamino)uracil (R00066, EC 2.5.1.9). Catalysed by riboflavin synthase: ribC_(ribE) (PFREUD_21460).
Step 8: Riboflavin <=> FMN. ATP + Riboflavin <=> ADP + FMN (R00549, EC 2.7.1.26). Catalysed by riboflavin kinase / FMN adenylyltransferase: ribF (PFREUD_14590).
Step 9: FMN <=> FAD. ATP + FMN <=> Diphosphate + FAD (R00161, EC 2.7.7.2). Catalysed by riboflavin kinase / FMN adenylyltransferase: ribF.

Deoxyribonucleotide biosynthesis, ADP/GDP/CDP/UDP => dATP/dGTP/dCTP/dUTP (module M00053, partly present):
Step 1: ADP <=> dADP. dADP + Thioredoxin disulfide + H2O <=> Thioredoxin + ADP (R02017, EC 1.17.4.1). Catalysed by ribonucleoside-diphosphate reductase alpha chain: nrdJ (PFREUD_13010).
Step 2: dADP <=> dATP. ATP + dADP <=> ADP + dATP (R01137, EC 2.7.4.6). Catalysed by nucleoside-diphosphate kinase: ndk.
Step 3: New starting compound: GDP <=> dGDP. dGDP + Thioredoxin disulfide + H2O <=> GDP + Thioredoxin (R02019, EC 1.17.4.1). Catalysed by ribonucleoside-diphosphate reductase alpha chain: nrdJ.
Step 4: dGDP <=> dGTP. ATP + dGDP <=> ADP + dGTP (R01857, EC 2.7.4.6). Catalysed by nucleoside-diphosphate kinase: ndk.
Step 5: New starting compound: CDP <=> dCDP. dCDP + Thioredoxin disulfide + H2O <=> Thioredoxin + CDP (R02024, EC 1.17.4.1). Catalysed by ribonucleoside-diphosphate reductase alpha chain: nrdJ.
Step 6: dCDP <=> dCTP. ATP + dCDP <=> ADP + dCTP (R02326, EC 2.7.4.6). Catalysed by nucleoside-diphosphate kinase: ndk.
Step 7: New starting compound: UDP <=> dUDP. dUDP + Thioredoxin disulfide + H2O <=> Thioredoxin + UDP (R02018, EC 1.17.4.1). Catalysed by ribonucleoside-diphosphate reductase alpha chain: nrdJ.
Step 8: dUDP <=> dUTP. ATP + dUDP <=> ADP + dUTP (R02331, EC 2.7.4.6). Catalysed by nucleoside-diphosphate kinase: ndk.

C5 isoprenoid biosynthesis, non-mevalonate pathway (module M00096, partly present):
Step 1: D-Glyceraldehyde 3-phosphate + Pyruvate <=> 1-Deoxy-D-xylulose 5-phosphate. Pyruvate + D-Glyceraldehyde 3-phosphate <=> 1-Deoxy-D-xylulose 5-phosphate + CO2 (R05636, EC 2.2.1.7). Catalysed by 1-deoxy-D-xylulose-5-phosphate synthase: dxs (PFREUD_12560).
Step 2: 1-Deoxy-D-xylulose 5-phosphate <=> 2-C-Methyl-D-erythritol 4-phosphate. 2-C-Methyl-D-erythritol 4-phosphate + NADP+ <=> 1-Deoxy-D-xylulose 5-phosphate + NADPH + H+ (R05688, EC 1.1.1.267). Catalysed by 1-deoxy-D-xylulose-5-phosphate reductoisomerase: dxr (PFREUD_14720).
Step 3: 2-C-Methyl-D-erythritol 4-phosphate <=> 4-(Cytidine 5'-diphospho)-2-C-methyl-D-erythritol. 2-C-Methyl-D-erythritol 4-phosphate + CTP <=> 4-(Cytidine 5'-diphospho)-2-C-methyl-D-erythritol + Diphosphate (R05633, EC 2.7.7.60). Catalysed by 2-C-methyl-D-erythritol 4-phosphate cytidylyltransferase: ispD (PFREUD_18760).
Step 4: 4-(Cytidine 5'-diphospho)-2-C-methyl-D-erythritol <=> 2-Phospho-4-(cytidine 5'-diphospho)-2-C-methyl-D-erythritol. 4-(Cytidine 5'-diphospho)-2-C-methyl-D-erythritol + ATP <=> 2-Phospho-4-(cytidine 5'-diphospho)-2-C-methyl-D-erythritol + ADP (R05634, EC 2.7.1.148). Catalysed by 4-diphosphocytidyl-2-C-methyl-D-erythritol kinase: ispE (PFREUD_17460).
Step 5: 2-Phospho-4-(cytidine 5'-diphospho)-2-C-methyl-D-erythritol <=> 2-C-Methyl-D-erythritol 2,4-cyclodiphosphate. 2-Phospho-4-(cytidine 5'-diphospho)-2-C-methyl-D-erythritol <=> 2-C-Methyl-D-erythritol 2,4-cyclodiphosphate + CMP (R05637, EC 4.6.1.12). Catalysed by 2-C-methyl-D-erythritol 2,4-cyclodiphosphate synthase: ispF (PFREUD_18750).
Step 6: 2-C-Methyl-D-erythritol 2,4-cyclodiphosphate <=> 1-Hydroxy-2-methyl-2-butenyl 4-diphosphate. 2-C-Methyl-D-erythritol 2,4-cyclodiphosphate + 2 Reduced ferredoxin <=> 1-Hydroxy-2-methyl-2-butenyl 4-diphosphate + H2O + 2 Oxidized ferredoxin (R08689, EC 1.17.7.1). Catalysed by (E)-4-hydroxy-3-methylbut-2-enyl-diphosphate synthase: ispG (PFREUD_14710). Alternatively: 1-Hydroxy-2-methyl-2-butenyl 4-diphosphate + H2O + Oxidized flavodoxin <=> 2-C-Methyl-D-erythritol 2,4-cyclodiphosphate + Reduced flavodoxin (R10859, EC 1.17.7.3). Catalysed by (E)-4-hydroxy-3-methylbut-2-enyl-diphosphate synthase: ispG.
Step 7: 1-Hydroxy-2-methyl-2-butenyl 4-diphosphate <=> Isopentenyl diphosphate. 1-Hydroxy-2-methyl-2-butenyl 4-diphosphate + 2 Reduced ferredoxin + 2 H+ <=> Isopentenyl diphosphate + 2 Oxidized ferredoxin + H2O (R05884, EC 1.17.7.4). Catalysed by 4-hydroxy-3-methylbut-2-en-1-yl diphosphate reductase: ispH_(lytB) (PFREUD_16970).
Step 8: Isopentenyl diphosphate <=> Dimethylallyl diphosphate. Reaction R01123. No gene is listed for this step.

Heme biosynthesis, bacteria, glutamyl-tRNA => coproporphyrin III => heme (module M00926, partly present):
Step 1: L-Glutamyl-tRNA(Glu) <=> (S)-4-Amino-5-oxopentanoate. Reaction R04109 (hemA), as in step 2 of module M00121.
Step 2: (S)-4-Amino-5-oxopentanoate <=> 5-Aminolevulinate. Reaction R02272 (hemL1, hemL2), as in step 3 of module M00121.
Step 3: 5-Aminolevulinate <=> Porphobilinogen. Reaction R00036 (hemB), as in step 4 of module M00121.
Step 4: Porphobilinogen <=> Hydroxymethylbilane. Reaction R00084 (hemC), as in step 5 of module M00121.
Step 5: Hydroxymethylbilane <=> Uroporphyrinogen III. Reaction R03165 (hemD), as in step 6 of module M00121.
Step 6: Uroporphyrinogen III <=> Coproporphyrinogen III. Reaction R03197 (hemE), as in step 7 of module M00121.
Step 7: Coproporphyrinogen III <=> Coproporphyrin III. Coproporphyrinogen III + 3 Oxygen <=> Coproporphyrin III + 3 Hydrogen peroxide (R04178, EC 1.3.3.15). Catalysed by protoporphyrinogen/coproporphyrinogen III oxidase: hemY.
Step 8: Coproporphyrin III <=> Fe-coproporphyrin III. Fe-coproporphyrin III + 2 H+ <=> Coproporphyrin III + Fe2+ (R11329, EC 4.99.1.9). Catalysed by protoporphyrin/coproporphyrin ferrochelatase: hemH.
Step 9: Fe-coproporphyrin III <=> Heme. Reaction R11522. No gene is listed for this step.

De novo pyrimidine biosynthesis, glutamine (+ PRPP) => UMP (module M00051, partly present):
Step 1: L-Glutamine <=> Carbamoyl phosphate. 2 ATP + L-Glutamine + HCO3- + H2O <=> 2 ADP + Orthophosphate + L-Glutamate + Carbamoyl phosphate (R00575, EC 6.3.5.5). Catalysed by carbamoyl-phosphate synthase large subunit: carB_(pyrA) (PFREUD_11470); carbamoyl-phosphate synthase small subunit: carA (PFREUD_11480).
Step 2: Carbamoyl phosphate <=> N-Carbamoyl-L-aspartate. Carbamoyl phosphate + L-Aspartate <=> Orthophosphate + N-Carbamoyl-L-aspartate (R01397, EC 2.1.3.2). Catalysed by aspartate carbamoyltransferase catalytic subunit: pyrB (PFREUD_17440).
Step 3: N-Carbamoyl-L-aspartate <=> (S)-Dihydroorotate. (S)-Dihydroorotate + H2O <=> N-Carbamoyl-L-aspartate (R01993, EC 3.5.2.3). Catalysed by dihydroorotase: pyrC (PFREUD_08620).
Step 4: (S)-Dihydroorotate <=> Orotate. (S)-Dihydroorotate + Fumarate <=> Orotate + Succinate (R01867, EC 1.3.98.1). Catalysed by dihydroorotate dehydrogenase (fumarate): PFREUD_01850, PFREUD_07080. Alternatively: (S)-Dihydroorotate + Quinone <=> Orotate + Hydroquinone (R01868, EC 1.3.5.2). Catalysed by dihydroorotate dehydrogenase: pyrD (PFREUD_11460).
Step 5: Orotate + 5-Phospho-alpha-D-ribose 1-diphosphate <=> Orotidine 5'-phosphate. Orotidine 5'-phosphate + Diphosphate <=> Orotate + 5-Phospho-alpha-D-ribose 1-diphosphate (R01870, EC 2.4.2.10). Catalysed by orotate phosphoribosyltransferase: pyrE (PFREUD_19200).
Step 6: Orotidine 5'-phosphate <=> UMP. Orotidine 5'-phosphate <=> UMP + CO2 (R00965, EC 4.1.1.23). Catalysed by orotidine-5'-phosphate decarboxylase: pyrF (PFREUD_11450).

Menaquinone biosynthesis, chorismate (+ polyprenyl-PP) => menaquinol (module M00116, partly present):
Step 1: Chorismate <=> Isochorismate (R01717, EC 5.4.4.2). Catalysed by menaquinone-specific isochorismate synthase: dhbC (PFREUD_05130), menF (PFREUD_07520).
Step 2: Isochorismate <=> 2-Succinyl-5-enolpyruvyl-6-hydroxy-3-cyclohexene-1-carboxylate. Isochorismate + 2-Oxoglutarate <=> 2-Succinyl-5-enolpyruvyl-6-hydroxy-3-cyclohexene-1-carboxylate + CO2 (R08165, EC 2.2.1.9). Catalysed by 2-succinyl-5-enolpyruvyl-6-hydroxy-3-cyclohexene-1-carboxylate synthase: menD (PFREUD_07490).
Step 3: 2-Succinyl-5-enolpyruvyl-6-hydroxy-3-cyclohexene-1-carboxylate <=> (1R,6R)-6-Hydroxy-2-succinylcyclohexa-2,4-diene-1-carboxylate. Reaction R08166. No gene is listed for this step.
Step 4: (1R,6R)-6-Hydroxy-2-succinylcyclohexa-2,4-diene-1-carboxylate <=> 2-Succinylbenzoate. 2-Succinylbenzoate + H2O <=> (1R,6R)-6-Hydroxy-2-succinylcyclohexa-2,4-diene-1-carboxylate (R04031, EC 4.2.1.113). Catalysed by o-succinylbenzoate synthase: menC (PFREUD_07480).
Step 5: 2-Succinylbenzoate <=> 2-Succinylbenzoyl-CoA. ATP + 2-Succinylbenzoate + CoA <=> AMP + Diphosphate + 2-Succinylbenzoyl-CoA (R04030, EC 6.2.1.26). Catalysed by o-succinylbenzoate---CoA ligase: menE2 (PFREUD_07530).
Step 6: 2-Succinylbenzoyl-CoA <=> 1,4-Dihydroxy-2-naphthoyl-CoA. 2-Succinylbenzoyl-CoA <=> 1,4-Dihydroxy-2-naphthoyl-CoA + H2O (R07263, EC 4.1.3.36). Catalysed by naphthoate synthase: menB (PFREUD_07540).
Step 7: 1,4-Dihydroxy-2-naphthoyl-CoA <=> 1,4-Dihydroxy-2-naphthoate. Reaction R07262. No gene is listed for this step.
